One subsystem of Serinicoccus-marinus (paromita98/RECONSTRUCTION-OF-GENOME-SCALE-METABOLIC-MODEL), a genome-scale metabolic model of Serinicoccus marinus: 3 reactions.

- H+ + CO2 + Acetyl-CoA + 2 Reducedferredoxin ⇌ Pyruvate + CoA + 2 Oxidizedferredoxin in the cytosol. pyruvate ferredoxin oxidoreductase (EC 1.2.7.1, 1.2.7.2), no gene assigned.
- 2 H+ + Pyruvate + CoA + FMN → CO2 + Acetyl-CoA + FMNH2 in the cytosol. PDH2 (EC 1.2.7.1, 1.2.7.2), no gene assigned.
- CoA + 2-Oxobutyrate + 2 Oxidizedferredoxin → H+ + CO2 + Propionyl-CoA + 2 Reducedferredoxin in the cytosol. 2-oxobutanoate:ferredoxin 2-oxidoreductase (CoA-propionylating) (EC 1.2.7.1, 1.2.7.2), no gene assigned.

Subsystem: PWY-8275